One subsystem of Empty model structure (qLSLab/integrate), a genome-scale metabolic model of an organism or community that the file does not name: 17 reactions and 19 genes.
The model file names no subsystems; reactions are grouped by the subsystem or pathway that their identifiers have in BiGG, VMH, KEGG or MetaCyc, so a group may be only a fragment of its pathway.

- aspartatec + ATPc + citrullinec → AMPc + argininosuccinatec + Hc + Ppic in the cytosol. ASS1 (EC 6.3.4.5), encoded by G_ENSG00000130707 [HGNC:758].
- argininosuccinatec → argininec + fumaratec in the cytosol. ASL (EC 4.3.2.1), encoded by G_ENSG00000126522 [HGNC:746].
- Hc + ornithinec → CO2c + putrescinec in the cytosol. ODC1 (EC 4.1.1.17), encoded by G_ENSG00000115758 [HGNC:8109].
- ametamc + putrescinec → 5mtac + Hc + spermidinec in the cytosol. SpermidineSynthase (EC 2.5.1.16), encoded by G_ENSG00000116649 [HGNC:11296].
- 5mtac + Pic → 5mdr1pc + adeninec in the cytosol. 5  methylthioadenosine phosphorylase (EC 2.4.2.28), encoded by G_ENSG00000099810 [HGNC:7413].
- 5mdr1pc → 5mdru1pc in the cytosol. MRI1 (EC 5.3.1.23), no gene assigned.
- 5mdru1pc → dkmppc + H2Oc in the cytosol. MTRUD (EC 4.2.1.109), encoded by G_ENSG00000103375 [HGNC:642] or G_ENSG00000135517 [HGNC:7103] or G_ENSG00000161798 [HGNC:638] or G_ENSG00000167580 [HGNC:634] or G_ENSG00000171885 [HGNC:637] or G_ENSG00000240583 [HGNC:633].
- dkmppc + H2Oc + O2c → 4methylthio2oxobutanoicacidc + formatec + 2 Hc + Pic in the cytosol. dkmppDegradation, no gene assigned.
- 4methylthio2oxobutanoicacidc + glutamatec → AKGc + methioninec in the cytosol. TAT (EC 2.6.1.5, 2.6.1.57), no gene assigned.
- SAMc + Hc → ametamc + CO2c in the cytosol. AMD1 (EC 4.1.1.50), encoded by G_ENSG00000123505 [HGNC:457].
- Lglu5semialdehydec ⇌ 1Pyrroline5carboxylatec + H2Oc + Hc in the cytosol. ALDH4A1, encoded by G_ENSG00000159423 [HGNC:406].
- 1Pyrroline5carboxylatec + 2 Hc + NADHc → NADc + prolinec in the cytosol. P5CR2nadh (EC 1.5.1.2, 1.5.99.8), encoded by G_ENSG00000143811 [HGNC:30262].
- 4abutnc + H2Oc + NADc → 4aminobutyratec + 2 Hc + NADHc in the cytosol. Aminobutyraldehyde dehydrogenase (EC 1.2.1.-, 1.2.1.19, 1.2.1.3), no gene assigned.
- 1Pyrroline5carboxylatec + 2 Hc + NADPHc → NADPc + prolinec in the cytosol. P5CR2nadph (EC 1.5.1.2), encoded by G_ENSG00000143811 [HGNC:30262].
- FADc + prolinec → 1Pyrroline5carboxylatec + FADH2c + Hc in the cytosol. PRODH2 (EC 1.5.-.-, 1.5.99.8), encoded by G_ENSG00000250799 [HGNC:17325]. Closed in the default model.
- 2 ATPc + glutaminec + H2Oc + HCO3c → 2 ADPc + carbamoylphosphatec + glutamatec + 2 Hc + Pic in the cytosol. CAD1 (EC 6.3.5.5), encoded by G_ENSG00000084774 [HGNC:1424].
- H2Oc + O2c + putrescinec → 4abutnc + H2O2c + NH3c in the cytosol. Putrescine:oxygen oxidoreductase (deaminating) (EC 1.4.3.10, 1.4.3.22, 1.4.3.6), encoded by G_ENSG00000002726 [HGNC:80] or G_ENSG00000131471 [HGNC:550] or G_ENSG00000131480 [HGNC:549].

Genes: G_ENSG00000084774, G_ENSG00000130707, G_ENSG00000126522, G_ENSG00000115758, G_ENSG00000116649, G_ENSG00000123505, G_ENSG00000099810, G_ENSG00000103375, G_ENSG00000135517, G_ENSG00000161798, G_ENSG00000167580, G_ENSG00000171885, G_ENSG00000240583, G_ENSG00000159423, G_ENSG00000143811, G_ENSG00000250799, G_ENSG00000002726, G_ENSG00000131471, G_ENSG00000131480

Subsystem: Arginine and proline metabolism